One subsystem of Burkholderia.gladioli_4_model (LanCong07/maize), a genome-scale metabolic model of Burkholderia gladioli: 11 reactions and 4 genes.
The model file names no subsystems; reactions are grouped by the subsystem or pathway that their identifiers have in BiGG, VMH, KEGG or MetaCyc, so a group may be only a fragment of its pathway.

- ADP [cytosol] + 4 H+ [periplasm] + Phosphate [cytosol] <=> ATP [cytosol] + H2O [cytosol] + 3 H+ [cytosol]. ATP synthase (four protons for one ATP) (periplasm) (EC 3.6.3.14), no gene assigned.
- ATP [cytosol] + Calcium [extracellular space] + H2O [cytosol] => ADP [cytosol] + Calcium [cytosol] + H+ [cytosol] + Phosphate [cytosol]. Calcium transport via ABC system (EC 3.6.3.8), no gene assigned.
- 2 H+ [cytosol] + 0.5 O2 [cytosol] + Ubiquinol-8 [cytosol] => H2O [cytosol] + 2 H+ [extracellular space] + Ubiquinone-8 [cytosol]. Cytochrome oxidase bd (ubiquinol-8: 2 protons), encoded by bin2_fa_7.
- 4 H+ [cytosol] + 0.5 O2 [cytosol] + Ubiquinol-8 [cytosol] => H2O [cytosol] + 4 H+ [periplasm] + Ubiquinone-8 [cytosol]. Cytochrome oxidase bo3 (ubiquinol-8: 4 protons) (periplasm), encoded by bin2_fa_7.
- Formate [periplasm] + 2 H+ [cytosol] + Ubiquinone-8 [cytosol] => CO2 [periplasm] + H+ [periplasm] + Ubiquinol-8 [cytosol]. Formate dehydrogenase (quinone-8) (periplasm), encoded by bin2_fa_53.
- D-Glucose [periplasm] + H2O [periplasm] + Ubiquinone-8 [cytosol] => D-Gluconate [periplasm] + H+ [periplasm] + Ubiquinol-8 [cytosol]. Glucose dehydrogenase (ubiquinone-8 as acceptor) (periplasm), encoded by bin2_fa_55.
- 4 H+ [cytosol] + NADH [cytosol] + Ubiquinone-8 [cytosol] => 3 H+ [periplasm] + NAD+ [cytosol] + Ubiquinol-8 [cytosol]. NADH dehydrogenase (ubiquinone-8 & 3 protons) (periplasm) (EC 1.6.5.3), no gene assigned.
- 2 H+ [cytosol] + Nitrate [cytosol] + Ubiquinol-8 [cytosol] => H2O [cytosol] + 2 H+ [periplasm] + Nitrite [cytosol] + Ubiquinone-8 [cytosol]. Nitrate reductase (Ubiquinol-8) (periplasm), encoded by bin2_fa_9.
- H+ + NADPH + Oxidized thioredoxin => NADP+ + Reduced thioredoxin in the cytosol. Thioredoxin reductase (NADPH) (EC 1.6.4.5, 1.8.1.9), no gene assigned.
- Formate [periplasm] + 2 H+ [cytosol] + Menaquinone 8 [cytosol] => CO2 [periplasm] + H+ [periplasm] + Menaquinol 8 [cytosol]. Formate Dehydrogenase (menaquinone-8) (periplasm), encoded by bin2_fa_53.
- 2 H+ [cytosol] + Menaquinol 8 [cytosol] + Nitrate [cytosol] => H2O [cytosol] + 2 H+ [periplasm] + Menaquinone 8 [cytosol] + Nitrite [cytosol]. Nitrate reductase (Menaquinol-8) (periplasm), encoded by bin2_fa_9.

Genes: bin2_fa_7, bin2_fa_53, bin2_fa_55, bin2_fa_9

Subsystem: Oxidative Phosphorylation